One subsystem of Achromobacter xylosoxidans G1413 (cristalzucsd/Achromobacter_xylosoxidans), a genome-scale metabolic model of Achromobacter xylosoxidans: 191 reactions and 161 genes.
The model file names no subsystems; reactions are grouped by the subsystem or pathway that their identifiers have in BiGG, VMH, KEGG or MetaCyc, so a group may be only a fragment of its pathway.

1. 3,4-Dihydroxy-2-butanone-4-phosphate synthase, EC 4.1.99.12
   D-Ribulose 5-phosphate -> H+ + 3,4-dihydroxy-2-butanone 4-phosphate + Formate  (cytoplasm)
   Genes: fig|222.441.peg.1892 or fig|222.441.peg.891

2. Riboflavin synthase, EC 2.5.1.9, 2.5.1.78
   4-(1-D-Ribitylamino)-5-aminouracil + 3,4-dihydroxy-2-butanone 4-phosphate -> 6,7-Dimethyl-8-(1-D-ribityl)lumazine + Phosphate + 2 H2O  (cytoplasm)
   Genes: fig|222.441.peg.3123 or fig|222.441.peg.1893

3. Riboflavin synthase, EC 2.5.1.9
   2 6,7-Dimethyl-8-(1-D-ribityl)lumazine -> 4-(1-D-Ribitylamino)-5-aminouracil + Riboflavin  (cytoplasm)
   Genes: fig|222.441.peg.3123

4. Riboflavin kinase, EC 2.7.1.26
   ATP + Riboflavin -> H+ + ADP + FMN  (cytoplasm)
   Genes: fig|222.441.peg.4755

5. FMN adenylyltransferase, EC 2.7.7.2
   H+ + ATP + FMN -> Diphosphate + FAD  (cytoplasm)
   Genes: fig|222.441.peg.4755

6. FMN reductase, EC 1.5.1.41, 1.5.1.42, 1.5.1.36, 1.5.1.39, 1.5.1.-
   H+ + FMN + NADH -> NAD+ + Reduced FMN  (cytoplasm)
   Genes: fig|222.441.peg.2604 or fig|222.441.peg.589

7. FMN reductase, EC 1.5.1.38, 1.5.1.39, 1.5.1.-
   H+ + FMN + NADPH -> NADP+ + Reduced FMN  (cytoplasm)
   Genes: fig|222.441.peg.589

8. Flavin reductase, EC 1.5.1.41, 1.5.1.30
   H+ + Riboflavin + NADPH -> NADP+ + Reduced riboflavin  (cytoplasm)
   Genes: fig|222.441.peg.2604 or fig|222.441.peg.2042

9. Flavin reductase (NAD), EC 1.5.1.41, 1.5.1.36
   H+ + Riboflavin + NADH -> NAD+ + Reduced riboflavin  (cytoplasm)
   Genes: fig|222.441.peg.2604

10. Glutathione oxidoreductase, EC 1.8.1.7
   H+ + NADPH + Oxidized glutathione <-> 2 Reduced glutathione + NADP+  (cytoplasm)
   Genes: fig|222.441.peg.2940

11. Formaldehyde glutathione ligase (spontaneous), EC 4.4.1.22
   Reduced glutathione + Formaldehyde <-> Hydroxymethylglutathione  (cytoplasm)
   Genes: none (spontaneous)

12. Formaldehyde dehydrogenase, EC 1.1.1.284
   NAD+ + Hydroxymethylglutathione <-> H+ + S-Formylglutathione + NADH  (cytoplasm)
   Genes: fig|222.441.peg.641

13. S-Formylglutathione hydralase, EC 3.1.2.12
   H2O + S-Formylglutathione -> H+ + Reduced glutathione + Formate  (cytoplasm)
   Genes: fig|222.441.peg.706 or fig|222.441.peg.705

14. NAD diphosphatase, EC 3.6.1.22, 3.6.1.9
   NAD+ + H2O -> 2 H+ + NMN + AMP  (cytoplasm)
   Genes: fig|222.441.peg.6347

15. Nicotinamide-nucleotide amidase, EC 3.5.1.42
   H2O + NMN -> Ammonium + Nicotinate D-ribonucleotide  (cytoplasm)
   Genes: fig|222.441.peg.5142 or fig|222.441.peg.1897

16. Hydroxymethylpyrimidine kinase (ATP), EC 2.7.1.49
   ATP + 4-Amino-5-hydroxymethyl-2-methylpyrimidine -> H+ + 4-Amino-2-methyl-5-phosphomethylpyrimidine + ADP  (cytoplasm)
   Genes: fig|222.441.peg.387 or fig|222.441.peg.270

17. Phosphomethylpyrimidine kinase, EC 2.7.4.7
   4-Amino-2-methyl-5-phosphomethylpyrimidine + ATP -> ADP + 2-Methyl-4-amino-5-hydroxymethylpyrimidine diphosphate  (cytoplasm)
   Genes: fig|222.441.peg.387 or fig|222.441.peg.270

18. Thiamine-phosphate diphosphorylase, EC 2.5.1.3
   H+ + 2-Methyl-4-amino-5-hydroxymethylpyrimidine diphosphate + 4-Methyl-5-(2-phosphoethyl)-thiazole -> Diphosphate + Thiamin monophosphate  (cytoplasm)
   Genes: fig|222.441.peg.271

19. Thiamine-phosphate kinase, EC 2.7.4.16
   ATP + Thiamin monophosphate -> Thiamine diphosphate + ADP  (cytoplasm)
   Genes: fig|222.441.peg.1895

20. 2-Methyl-4-amino-5-hydroxymethylpyrimidine diphosphatase
   H2O + 2-Methyl-4-amino-5-hydroxymethylpyrimidine diphosphate -> H+ + 4-Amino-2-methyl-5-phosphomethylpyrimidine + Phosphate  (cytoplasm)
   Genes: fig|222.441.peg.3047

21. NAD kinase, EC 2.7.1.23
   NAD+ + ATP -> H+ + ADP + NADP+  (cytoplasm)
   Genes: fig|222.441.peg.6592

22. Isochorismate synthase, EC 5.4.4.2
   Chorismate -> Isochorismate  (cytoplasm)
   Genes: fig|222.441.peg.6729

23. Isochorismatase, EC 3.3.2.1
   Isochorismate + H2O -> Pyruvate + 2,3-Dihydro-2,3-dihydroxybenzoate  (cytoplasm)
   Genes: fig|222.441.peg.276 or fig|222.441.peg.6685 or fig|222.441.peg.4916

24. 1-deoxy-D-xylulose 5-phosphate synthase, EC 2.2.1.7
   H+ + Glyceraldehyde 3-phosphate + Pyruvate -> 1-deoxy-D-xylulose 5-phosphate + CO2  (cytoplasm)
   Genes: fig|222.441.peg.5955

25. 1-deoxy-D-xylulose reductoisomerase, EC 1.1.1.267
   H+ + 1-deoxy-D-xylulose 5-phosphate + NADPH -> 2-C-methyl-D-erythritol 4-phosphate + NADP+  (cytoplasm)
   Genes: fig|222.441.peg.3319

26. 2-C-methyl-D-erythritol 4-phosphate cytidylyltransferase, EC 2.7.7.60
   H+ + CTP + 2-C-methyl-D-erythritol 4-phosphate -> 4-(cytidine 5'-diphospho)-2-C-methyl-D-erythritol + Diphosphate  (cytoplasm)
   Genes: fig|222.441.peg.6364

27. 4-(cytidine 5'-diphospho)-2-C-methyl-D-erythritol kinase, EC 2.7.1.148
   4-(cytidine 5'-diphospho)-2-C-methyl-D-erythritol + ATP -> H+ + 2-phospho-4-(cytidine 5'-diphospho)-2-C-methyl-D-erythritol + ADP  (cytoplasm)
   Genes: fig|222.441.peg.1864

28. 2-C-methyl-D-erythritol 2,4-cyclodiphosphate synthase, EC 4.6.1.12
   2-phospho-4-(cytidine 5'-diphospho)-2-C-methyl-D-erythritol -> 2-C-methyl-D-erythritol 2,4-cyclodiphosphate + CMP  (cytoplasm)
   Genes: fig|222.441.peg.6363

29. 2C-methyl-D-erythritol 2,4 cyclodiphosphate dehydratase
   2 Flavodoxin reduced + H+ + 2-C-methyl-D-erythritol 2,4-cyclodiphosphate -> H2O + 2 Flavodoxin semi oxidized + 1-hydroxy-2-methyl-2-(E)-butenyl 4-diphosphate  (cytoplasm)
   Genes: fig|222.441.peg.2630

30. 1-hydroxy-2-methyl-2-(E)-butenyl 4-diphosphate reductase (dmpp), EC 1.17.1.2
   H+ + 1-hydroxy-2-methyl-2-(E)-butenyl 4-diphosphate + NADH -> NAD+ + H2O + Dimethylallyl diphosphate  (cytoplasm)
   Genes: fig|222.441.peg.6014

31. Dimethylallyltranstransferase, EC 2.5.1.1
   Isopentenyl diphosphate + Dimethylallyl diphosphate -> Geranyl diphosphate + Diphosphate  (cytoplasm)
   Genes: fig|222.441.peg.5956 or fig|222.441.peg.1447

32. Geranyltranstransferase, EC 2.5.1.10
   Geranyl diphosphate + Isopentenyl diphosphate -> Diphosphate + Farnesyl diphosphate  (cytoplasm)
   Genes: fig|222.441.peg.5956

33. Undecaprenyl diphosphate synthase, EC 2.5.1.31
   Farnesyl diphosphate + 8 Isopentenyl diphosphate -> 8 Diphosphate + Undecaprenyl diphosphate  (cytoplasm)
   Genes: fig|222.441.peg.3317

34. Heme O synthase, EC 2.5.1.-
   Farnesyl diphosphate + H2O + Protoheme -> Diphosphate + Heme O  (cytoplasm)
   Genes: fig|222.441.peg.690

35. Octaprenyl pyrophosphate synthase, EC 2.5.1.90
   Farnesyl diphosphate + 5 Isopentenyl diphosphate -> All-trans-Octaprenyl diphosphate + 5 Diphosphate  (cytoplasm)
   Genes: fig|222.441.peg.1447

36. Hydroxybenzoate octaprenyltransferase, EC 2.5.1.39
   4-Hydroxybenzoate + All-trans-Octaprenyl diphosphate -> Diphosphate + 3-Octaprenyl-4-hydroxybenzoate  (cytoplasm)
   Genes: fig|222.441.peg.1132

37. Octaprenyl-hydroxybenzoate decarboxylase, EC 4.1.1.98
   H+ + 3-Octaprenyl-4-hydroxybenzoate -> 2-Octaprenylphenol + CO2  (cytoplasm)
   Genes: fig|222.441.peg.2312

38. 2-Octaprenylphenol hydroxylase (anaerobic)
   NAD+ + 2 ATP + 2-Octaprenylphenol + 3 H2O -> 3 H+ + 2 ADP + 2 Phosphate + 2-Octaprenyl-6-hydroxyphenol + NADH  (cytoplasm)

39. 2-octaprenyl-6-hydroxyphenol methylase, EC 2.1.1.222
   S-Adenosyl-L-methionine + 2-Octaprenyl-6-hydroxyphenol -> H+ + S-Adenosyl-L-homocysteine + 2-Octaprenyl-6-methoxyphenol  (cytoplasm)
   Genes: fig|222.441.peg.6090

40. 2-octaprenyl-6-methoxyphenol hydroxylase (NADPH)
   H+ + O2 + 2-Octaprenyl-6-methoxyphenol + NADPH -> NADP+ + H2O + 2-Octaprenyl-6-methoxy-1,4-benzoquinol  (cytoplasm)
   Genes: fig|222.441.peg.6656

41. 2-Octaprenyl-6-methoxy-benzoquinol methylase, EC 2.1.1.201
   S-Adenosyl-L-methionine + 2-Octaprenyl-6-methoxy-1,4-benzoquinol -> H+ + S-Adenosyl-L-homocysteine + 2-Octaprenyl-3-methyl-6-methoxy- 1,4-benzoquinol  (cytoplasm)
   Genes: fig|222.441.peg.396

42. 2-Octaprenyl-3-methyl-6-methoxy-1,4-benzoquinol hydroxylase (NADPHl)
   H+ + O2 + NADPH + 2-Octaprenyl-3-methyl-6-methoxy- 1,4-benzoquinol -> NADP+ + 2-Octaprenyl-3-methyl-5-hydroxy-6-methoxy-1,4-benzoquinol + H2O  (cytoplasm)
   Genes: fig|222.441.peg.538

43. 3-Dimethylubiquinonol 3-methyltransferase, EC 2.1.1.64
   S-Adenosyl-L-methionine + 2-Octaprenyl-3-methyl-5-hydroxy-6-methoxy-1,4-benzoquinol -> H+ + Ubiquinol-8 + S-Adenosyl-L-homocysteine  (cytoplasm)
   Genes: fig|222.441.peg.6090

44. 2-Octaprenylphenol hydroxylase (NADPH)
   H+ + O2 + 2-Octaprenylphenol + NADPH -> NADP+ + H2O + 2-Octaprenyl-6-hydroxyphenol  (cytoplasm)
   Genes: fig|222.441.peg.538

45. 1-hydroxy-2-methyl-2-(E)-butenyl 4-diphosphate reductase (ipdp), EC 1.17.1.2
   H+ + 1-hydroxy-2-methyl-2-(E)-butenyl 4-diphosphate + NADH -> NAD+ + H2O + Isopentenyl diphosphate  (cytoplasm)
   Genes: fig|222.441.peg.6014

46. Thiazole phosphate synthesis
   IscS with bound sulfur + H+ + 1-deoxy-D-xylulose 5-phosphate + ATP + Dehydroglycine + NADPH -> Diphosphate + NADP+ + 2 H2O + 4-Methyl-5-(2-phosphoethyl)-thiazole + AMP + IscS sulfur acceptor protein + CO2  (cytoplasm)
   Genes: fig|222.441.peg.4674 and fig|222.441.peg.1433

47. ISC Cysteine desulfuration
   L-Cysteine + IscS sulfur acceptor protein -> IscS with bound sulfur + L-Alanine  (cytoplasm)
   Genes: fig|222.441.peg.4674

48. Alanine transaminase
   Pyridoxal 5'-phosphate + L-Alanine -> Pyridoxamine 5'-phosphate + Pyruvate  (cytoplasm)
   Genes: fig|222.441.peg.958 or fig|222.441.peg.6242 or fig|222.441.peg.179

49. Pyridoxamine 5'-phosphate oxidase, EC 1.4.3.5
   O2 + Pyridoxamine 5'-phosphate + H2O -> Pyridoxal 5'-phosphate + Ammonium + Hydrogen peroxide  (cytoplasm)
   Genes: fig|222.441.peg.6741

50. D-alanine transaminase
   Pyridoxal 5'-phosphate + D-Alanine -> Pyridoxamine 5'-phosphate + Pyruvate  (cytoplasm)
   Genes: fig|222.441.peg.179 or fig|222.441.peg.958 or fig|222.441.peg.6242

51. Hypothetical enyme, EC 3.1.3.74
   Pyridoxamine 5'-phosphate + H2O -> Pyridoxamine + Phosphate  (cytoplasm)
   Genes: fig|222.441.peg.1345

52. Pyridoxamine kinase, EC 2.7.1.35
   Pyridoxamine + ATP -> H+ + ADP + Pyridoxamine 5'-phosphate  (cytoplasm)
   Genes: fig|222.441.peg.5045

53. Pyridoxal 5-phosphate phosphatase, EC 3.1.3.74
   Pyridoxal 5'-phosphate + H2O -> Phosphate + Pyridoxal  (cytoplasm)
   Genes: fig|222.441.peg.1345

54. Pyridoxal kinase, EC 2.7.1.35
   ATP + Pyridoxal -> Pyridoxal 5'-phosphate + H+ + ADP  (cytoplasm)
   Genes: fig|222.441.peg.5045

55. 8-amino-7-oxononanoate synthase, EC 2.3.1.47
   Pimeloyl-[acyl-carrier protein] + L-Alanine -> 8-Amino-7-oxononanoate + CO2 + Acyl carrier protein  (cytoplasm)
   Genes: fig|222.441.peg.5562

56. Adenosylmethionine-8-amino-7-oxononanoate transaminase, EC 2.6.1.62
   S-Adenosyl-L-methionine + 8-Amino-7-oxononanoate <-> 7,8-Diaminononanoate + S-Adenosyl-4-methylthio-2-oxobutanoate  (cytoplasm)
   Genes: fig|222.441.peg.5561

57. Dethiobiotin synthase, EC 6.3.3.3
   ATP + 7,8-Diaminononanoate + CO2 -> 3 H+ + ADP + Phosphate + Dethiobiotin  (cytoplasm)
   Genes: fig|222.441.peg.5567

58. Biotin synthase
   S-Adenosyl-L-methionine + [2Fe-2S] iron-sulfur cluster + Dethiobiotin -> H+ + L-Methionine + 5'-Deoxyadenosine + [2Fe-1S] desulfurated iron-sulfur cluster + Biotin  (cytoplasm)
   Genes: fig|222.441.peg.2272

59. SUF [2Fe-2S] regeneration
   SufSE with bound sulfur + ATP + H2O + [2Fe-1S] desulfurated iron-sulfur cluster + SufBCD scaffold complex -> 5 H+ + SufBCD with bound [2Fe-2S] cluster + ADP + Phosphate + SufSE sulfur acceptor complex  (cytoplasm)
   Genes: fig|222.441.peg.2174

60. SUF [2Fe-2S] Transfer
   4 H+ + SufBCD with bound [2Fe-2S] cluster -> SufBCD scaffold complex + [2Fe-2S] iron-sulfur cluster  (cytoplasm)
   Genes: fig|222.441.peg.4672

61. SUF Cysteine desulfuration
   L-Cysteine + SufSE sulfur acceptor complex -> SufSE with bound sulfur + L-Alanine  (cytoplasm)
   Genes: fig|222.441.peg.5936

62. ISC [2Fe-2S] regeneration
   IscS with bound sulfur + [2Fe-1S] desulfurated iron-sulfur cluster + IscU scaffold protein -> IscU with bound [2Fe-2S] cluster + 4 H+ + IscS sulfur acceptor protein  (cytoplasm)
   Genes: fig|222.441.peg.4674 and fig|222.441.peg.4673

63. ISC [2Fe-2S] Transfer
   IscU with bound [2Fe-2S] cluster + 4 H+ -> [2Fe-2S] iron-sulfur cluster + IscU scaffold protein  (cytoplasm)
   Genes: fig|222.441.peg.4672 and fig|222.441.peg.4673

64. ISC [2Fe-2S] Synthesis
   2 IscS with bound sulfur + FADH2 + 2 Fe2+ + IscU scaffold protein -> IscU with bound [2Fe-2S] cluster + 6 H+ + 2 IscS sulfur acceptor protein + FAD  (cytoplasm)
   Genes: fig|222.441.peg.4674 and fig|222.441.peg.4673

65. ISC [2Fe-2S] Synthesis II
   IscU with bound [2Fe-2S] cluster + 2 IscS with bound sulfur + FADH2 + 2 Fe2+ -> 6 H+ + IscU with two bound [2Fe-2S] clusters + 2 IscS sulfur acceptor protein + FAD  (cytoplasm)
   Genes: fig|222.441.peg.4674 and fig|222.441.peg.4673

66. ISC [4Fe-4S] Reduction
   2 H+ + FADH2 + IscU with two bound [2Fe-2S] clusters -> IscU with bound [4Fe-4S] cluster + FAD  (cytoplasm)
   Genes: fig|222.441.peg.4673

67. ISC [4Fe-4S] Transfer
   4 H+ + IscU with bound [4Fe-4S] cluster -> IscU scaffold protein + [4Fe-4S] iron-sulfur cluster  (cytoplasm)
   Genes: fig|222.441.peg.4672 and fig|222.441.peg.4673

68. Lipoate synthase
   Octanoate (protein bound) + H+ + NAD+ + 2 S-Adenosyl-L-methionine + [4Fe-4S] iron-sulfur cluster -> 2 L-Methionine + 2 5'-Deoxyadenosine + 2 Fe2+ + Lipoate (protein bound) + [2Fe-2S] iron-sulfur cluster + NADH  (cytoplasm)
   Genes: fig|222.441.peg.1216

69. 5'-deoxyadenosine nuclosidase
   5'-Deoxyadenosine + H2O -> 5'-deoxyribose + Adenine  (cytoplasm)

70. Ferrochelatase, EC 4.99.1.1
   Protoporphyrin + Fe2+ -> 2 H+ + Protoheme  (cytoplasm)
   Genes: fig|222.441.peg.6589

71. Sirohydrochlorin ferrochelatase, EC 4.99.1.4
   Fe2+ + Sirohydrochlorin -> 3 H+ + Siroheme  (cytoplasm)
   Genes: fig|222.441.peg.2301

72. Iron-sulfur cluster repair
   Fe2+ + [3Fe-4S] damaged iron-sulfur cluster -> [4Fe-4S] iron-sulfur cluster  (cytoplasm)

73. Iron-sulfur cluster damage (peroxide, spontaneous)
   2 H+ + Hydrogen peroxide + 2 [4Fe-4S] iron-sulfur cluster -> 2 Iron (Fe3+) + 2 H2O + 2 [3Fe-4S] damaged iron-sulfur cluster  (cytoplasm)
   Genes: none (spontaneous)

74. Fe(III) reduction
   FADH2 + 2 Iron (Fe3+) -> 2 H+ + 2 Fe2+ + FAD  (cytoplasm)
   Genes: fig|222.441.peg.2604

75. Iron-sulfur cluster damage (nitrous oxide, spontaneous)
   2 H+ + 2 Nitric oxide + 2 [4Fe-4S] iron-sulfur cluster -> Nitrous oxide + 2 Iron (Fe3+) + H2O + 2 [3Fe-4S] damaged iron-sulfur cluster  (cytoplasm)
   Genes: none (spontaneous)

76. MoaD sulfuration (nadh, assumed)
   IscS with bound sulfur + MoaD Protein with bound AMP + NADH -> NAD+ + MoaD Protein with thiocarboxylate + AMP + IscS sulfur acceptor protein  (cytoplasm)
   Genes: fig|222.441.peg.2264 and fig|222.441.peg.4674

77. Molybdopterin synthase
   Cyclic pyranopterin monophosphate + Copper + 2 MoaD Protein with thiocarboxylate -> 5 H+ + Molybdopterin + 2 MoaD Protein with carboxylate  (cytoplasm)
   Genes: fig|222.441.peg.6736

78. Molybdopterin synthase sulfurylase
   H+ + ATP + MoaD Protein with carboxylate -> MoaD Protein with bound AMP + Diphosphate  (cytoplasm)
   Genes: fig|222.441.peg.1433

79. Molybdopterin adenylyltransferase, EC 2.7.7.75
   H+ + Molybdopterin + ATP -> Adenylated molybdopterin + Diphosphate  (cytoplasm)
   Genes: fig|222.441.peg.2354

80. Bis-molybdenum cofactor synthase
   Adenylated molybdopterin + Molybdenum cofactor -> Bis-molybdenum cofactor + Copper + AMP  (cytoplasm)
   Genes: fig|222.441.peg.2262

81. Bis-molybdopterin guanine dinucleotide synthase (single GDP)
   H+ + Bis-molybdenum cofactor + GTP -> Bis-molybdopterin mono-guanine dinucleotide + Diphosphate  (cytoplasm)
   Genes: (fig|222.441.peg.3484 and fig|222.441.peg.2261) or fig|222.441.peg.2261

82. Bis-molybdopterin guanine dinucleotide synthase
   H+ + Bis-molybdopterin mono-guanine dinucleotide + GTP -> Bis-molybdopterin guanine dinucleotide + Diphosphate  (cytoplasm)
   Genes: (fig|222.441.peg.3484 and fig|222.441.peg.2261) or fig|222.441.peg.2261

83. Tungsten bispterin cofactor synthase
   Tungsten binding cofactor + Adenylated molybdopterin -> Tungsten bispterin cofactor + Copper + AMP  (cytoplasm)
   Genes: fig|222.441.peg.2262

84. Tungsten bispterin guanine dinucleotide synthase (single GDP)
   H+ + Tungsten bispterin cofactor + GTP -> Diphosphate + Tungsten bispterin cofactor mono-guanine dinucleotide  (cytoplasm)
   Genes: (fig|222.441.peg.3484 and fig|222.441.peg.2261) or fig|222.441.peg.2261

85. Tungsten bispterin guanine dinucleotide synthase
   H+ + Tungsten bispterin cofactor mono-guanine dinucleotide + GTP -> Tungsten bispterin cofactor guanine dinucleotide + Diphosphate  (cytoplasm)
   Genes: (fig|222.441.peg.3484 and fig|222.441.peg.2261) or fig|222.441.peg.2261

86. Tungsten pterin cofactor synthase
   2 H+ + Adenylated molybdopterin + Tungstate -> Tungsten binding cofactor + Copper + H2O + AMP  (cytoplasm)
   Genes: fig|222.441.peg.2262

87. Molybdenum cofactor synthase
   2 H+ + Adenylated molybdopterin + Molybdate -> Copper + H2O + AMP + Molybdenum cofactor  (cytoplasm)
   Genes: fig|222.441.peg.2262

88. Molybdopterin guanine dinucleotide synthase
   H+ + GTP + Molybdenum cofactor -> Molybdopterin guanine dinucleotide + Diphosphate  (cytoplasm)
   Genes: (fig|222.441.peg.3484 and fig|222.441.peg.2261) or fig|222.441.peg.2261

89. Molybdopterin cytidine dinucleotide synthase
   H+ + CTP + Molybdenum cofactor -> Diphosphate + Molybdopterin cytosine dinucleotide  (cytoplasm)

90. Pyridoxine 5'-phosphate synthase
   NAD+ + O-Phospho-4-hydroxy-L-threonine + 1-deoxy-D-xylulose 5-phosphate -> H+ + Phosphate + Pyridoxine 5'-phosphate + 2 H2O + NADH + CO2  (cytoplasm)
   Genes: fig|222.441.peg.5943 and fig|222.441.peg.5591

91. Pyridoxine 5-phosphate phosphatase, EC 3.1.3.74
   Pyridoxine 5'-phosphate + H2O -> Pyridoxine + Phosphate  (cytoplasm)
   Genes: fig|222.441.peg.1345

92. Pyridoxine kinase, EC 2.7.1.35
   Pyridoxine + ATP -> H+ + ADP + Pyridoxine 5'-phosphate  (cytoplasm)
   Genes: fig|222.441.peg.5045

93. Pyridoxine 5'-phosphate oxidase, EC 1.4.3.5
   O2 + Pyridoxine 5'-phosphate -> Pyridoxal 5'-phosphate + Hydrogen peroxide  (cytoplasm)
   Genes: fig|222.441.peg.6741

94. Pyridoxine 5'-phosphate oxidase (anaerboic
   NAD+ + Pyridoxine 5'-phosphate -> Pyridoxal 5'-phosphate + H+ + NADH  (cytoplasm)

95. GTP cyclohydrolase II (25drapp), EC 3.5.4.25
   3 H2O + GTP -> 2 H+ + Diphosphate + Formate + 2,5-Diamino-6-(ribosylamino)-4-(3H)-pyrimidinone 5'-phosphate  (cytoplasm)
   Genes: fig|222.441.peg.1892

96. Diaminohydroxyphosphoribosylaminopryrimidine deaminase (25drapp), EC 3.5.4.26
   H+ + H2O + 2,5-Diamino-6-(ribosylamino)-4-(3H)-pyrimidinone 5'-phosphate -> 5-Amino-6-(5'-phosphoribosylamino)uracil + Ammonium  (cytoplasm)
   Genes: fig|222.441.peg.174

97. 5-amino-6-(5-phosphoribosylamino)uracil reductase, EC 1.1.1.193
   H+ + 5-Amino-6-(5'-phosphoribosylamino)uracil + NADPH -> NADP+ + 5-Amino-6-(5'-phosphoribitylamino)uracil  (cytoplasm)
   Genes: fig|222.441.peg.174

98. Pyrimidine phosphatase, EC 3.1.3.104, 3.1.3.-
   H2O + 5-Amino-6-(5'-phosphoribitylamino)uracil -> Phosphate + 4-(1-D-Ribitylamino)-5-aminouracil  (cytoplasm)

99. 4-amino-4-deoxychorismate synthase, EC 2.6.1.85
   Chorismate + L-Glutamine -> L-Glutamate + 4-amino-4-deoxychorismate  (cytoplasm)
   Genes: fig|222.441.peg.547 and (fig|222.441.peg.6729 or fig|222.441.peg.6729)

100. 4-aminobenzoate synthase, EC 4.1.3.38
   4-amino-4-deoxychorismate -> H+ + Pyruvate + 4-Aminobenzoate  (cytoplasm)
   Genes: fig|222.441.peg.6730

101. Dihydropteroate synthase, EC 2.5.1.15
   6-hydroxymethyl-dihydropterin pyrophosphate + 4-Aminobenzoate -> Diphosphate + Dihydropteroate  (cytoplasm)
   Genes: fig|222.441.peg.2486

102. Dihydrofolate synthase, EC 6.3.2.12, 6.3.2.17
   ATP + L-Glutamate + Dihydropteroate -> H+ + ADP + Phosphate + 7,8-Dihydrofolate  (cytoplasm)
   Genes: fig|222.441.peg.3300

103. Dihydrofolate reductase, EC 1.5.1.3
   H+ + NADPH + 7,8-Dihydrofolate <-> 5,6,7,8-Tetrahydrofolate + NADP+  (cytoplasm)
   Genes: fig|222.441.peg.1817

104. P-aminobenzoyl-glutamate hydrolase
   H2O + 4-aminobenzoyl-glutamate <-> L-Glutamate + 4-Aminobenzoate  (cytoplasm)
   Genes: fig|222.441.peg.5985

105. Glutamyl-tRNA synthetase, EC 6.1.1.17, 6.1.1.24
   ATP + L-Glutamate + TRNA (Glu) -> L-Glutamyl-tRNA(Glu) + Diphosphate + AMP  (cytoplasm)
   Genes: fig|222.441.peg.208

106. Glutamyl-tRNA reductase, EC 1.2.1.70
   H+ + L-Glutamyl-tRNA(Glu) + NADPH -> L-Glutamate 1-semialdehyde + NADP+ + TRNA (Glu)  (cytoplasm)
   Genes: fig|222.441.peg.1474

107. Glutamate-1-semialdehyde aminotransferase, EC 5.4.3.8
   L-Glutamate 1-semialdehyde <-> 5-Amino-4-oxopentanoate  (cytoplasm)
   Genes: fig|222.441.peg.272

108. Porphobilinogen synthase, EC 4.2.1.24
   2 5-Amino-4-oxopentanoate -> H+ + 2 H2O + Porphobilinogen  (cytoplasm)
   Genes: fig|222.441.peg.1098

109. Hydroxymethylbilane synthase, EC 2.5.1.61, 4.3.1.8
   H2O + 4 Porphobilinogen -> 4 Ammonium + Hydroxymethylbilane  (cytoplasm)
   Genes: fig|222.441.peg.5901

110. Uroporphyrinogen-III synthase, EC 4.2.1.75
   Hydroxymethylbilane -> Uroporphyrinogen III + H2O  (cytoplasm)
   Genes: fig|222.441.peg.5900 or fig|222.441.peg.5899

111. Uroporphyrinogen decarboxylase (uroporphyrinogen III), EC 4.1.1.37
   4 H+ + Uroporphyrinogen III -> Coproporphyrinogen III + 4 CO2  (cytoplasm)
   Genes: fig|222.441.peg.504

112. Oxygen Independent coproporphyrinogen-III oxidase, EC 1.3.98.3, 1.3.99.22
   2 S-Adenosyl-L-methionine + Coproporphyrinogen III -> 2 L-Methionine + 2 5'-Deoxyadenosine + Protoporphyrinogen IX + 2 CO2  (cytoplasm)
   Genes: fig|222.441.peg.2803

113. Protoporphyrinogen oxidase (aerobic), EC 1.3.3.4
   1.5 O2 + Protoporphyrinogen IX -> Protoporphyrin + 3 H2O  (cytoplasm)
   Genes: fig|222.441.peg.4877

114. Protoporphyrinogen oxidase (anaerobic), EC 1.3.3.4
   3 Fumarate + Protoporphyrinogen IX -> Protoporphyrin + 3 Succinate  (cytoplasm)

115. Coproporphyrinogen oxidase (O2 required), EC 1.3.3.3
   2 H+ + O2 + Coproporphyrinogen III -> 2 H2O + Protoporphyrinogen IX + 2 CO2  (cytoplasm)
   Genes: fig|222.441.peg.2558

116. Uroporphyrinogen methyltransferase, EC 2.1.1.107
   2 S-Adenosyl-L-methionine + Uroporphyrinogen III -> H+ + Dihydrosirohydrochlorin + 2 S-Adenosyl-L-homocysteine  (cytoplasm)
   Genes: fig|222.441.peg.2301 or fig|222.441.peg.5898

117. Sirohydrochlorin dehydrogenase (NAD), EC 1.3.1.76
   NAD+ + Dihydrosirohydrochlorin -> H+ + Sirohydrochlorin + NADH  (cytoplasm)
   Genes: fig|222.441.peg.2301

118. O-Phospho-4-hydroxy-L-threonine:2-oxoglutarate aminotransferase, EC 2.6.1.52
   2-Oxo-3-hydroxy-4-phosphobutanoate + L-Glutamate <-> 2-Oxoglutarate + O-Phospho-4-hydroxy-L-threonine  (cytoplasm)
   Genes: fig|222.441.peg.6086

119. Gamma-glutamylcysteine synthetase, EC 6.3.2.2
   L-Cysteine + ATP + L-Glutamate -> H+ + ADP + Phosphate + Gamma-L-Glutamyl-L-cysteine  (cytoplasm)
   Genes: fig|222.441.peg.438

120. Glutathione synthetase, EC 6.3.2.3
   ATP + Glycine + Gamma-L-Glutamyl-L-cysteine -> H+ + Reduced glutathione + ADP + Phosphate  (cytoplasm)
   Genes: fig|222.441.peg.2808

121. FAD reductase, EC 1.5.1.37, 1.5.1.36, 1.5.1.45
   H+ + NADH + FAD -> FADH2 + NAD+  (cytoplasm)
   Genes: fig|222.441.peg.2604

122. GTP diphosphokinase, EC 2.7.6.5
   ATP + GTP -> H+ + Guanosine 3'-diphosphate 5'-triphosphate + AMP  (cytoplasm)
   Genes: fig|222.441.peg.6311

123. Guanosine-5'-triphosphate,3'-diphosphate diphosphatase, EC 3.6.1.40, 3.6.1.11
   Guanosine 3'-diphosphate 5'-triphosphate + H2O -> H+ + Phosphate + Guanosine 3',5'-bis(diphosphate)  (cytoplasm)
   Genes: fig|222.441.peg.2491 or fig|222.441.peg.2491

124. Guanosine-3',5'-bis(diphosphate) 3'-diphosphatase, EC 3.1.7.2
   H2O + Guanosine 3',5'-bis(diphosphate) -> GDP + Diphosphate  (cytoplasm)
   Genes: fig|222.441.peg.3995

125. Guanosine 3'-diphosphate 5'-triphosphate 3'-diphosphatase, EC 3.1.7.2
   Guanosine 3'-diphosphate 5'-triphosphate + H2O -> Diphosphate + GTP  (cytoplasm)
   Genes: fig|222.441.peg.3995

126. NAD nucleosidase, EC 3.5.1.-, 3.2.2.5, 3.2.2.6
   NAD+ + H2O -> H+ + ADPribose + Nicotinamide  (cytoplasm)
   Genes: fig|222.441.peg.370

127. Nicotinamidase, EC 3.5.1.19
   Nicotinamide + H2O -> Ammonium + Nicotinate  (cytoplasm)
   Genes: fig|222.441.peg.1125

128. Nicotinic acid mononucleotide pyrophosphorylase, EC 6.3.4.21
   ATP + H2O + 5-Phospho-alpha-D-ribose 1-diphosphate + Nicotinate -> ADP + Phosphate + Diphosphate + Nicotinate D-ribonucleotide  (cytoplasm)
   Genes: fig|222.441.peg.6315

129. Hydroxyethylthiazole kinase, EC 2.7.1.50
   ATP + 4-Methyl-5-(2-hydroxyethyl)-thiazole -> H+ + ADP + 4-Methyl-5-(2-phosphoethyl)-thiazole  (cytoplasm)
   Genes: fig|222.441.peg.4622

130. Acyl-carrier protein synthase, EC 2.7.8.7
   Apoprotein + CoA -> H+ + Adenosine 3',5'-bisphosphate + Acyl carrier protein  (cytoplasm)
   Genes: fig|222.441.peg.5590

131. Aspartate 1-decarboxylase, EC 4.1.1.15, 4.1.1.11
   H+ + L-Aspartate -> Beta-Alanine + CO2  (cytoplasm)
   Genes: fig|222.441.peg.2603

132. Pantothenate synthase, EC 6.3.2.1
   Beta-Alanine + ATP + (R)-Pantoate -> H+ + (R)-Pantothenate + Diphosphate + AMP  (cytoplasm)
   Genes: fig|222.441.peg.338

133. Pantothenate kinase, EC 2.7.1.33
   (R)-Pantothenate + ATP -> H+ + ADP + D-4'-Phosphopantothenate  (cytoplasm)
   Genes: fig|222.441.peg.1201

134. Phosphopantothenate-cysteine ligase, EC 6.3.2.5
   CTP + L-Cysteine + D-4'-Phosphopantothenate -> H+ + Diphosphate + CMP + N-((R)-4-Phosphopantothenoyl)-L-cysteine  (cytoplasm)
   Genes: fig|222.441.peg.4758

135. Phosphopantothenoylcysteine decarboxylase, EC 4.1.1.36
   H+ + N-((R)-4-Phosphopantothenoyl)-L-cysteine -> Pantetheine 4'-phosphate + CO2  (cytoplasm)
   Genes: fig|222.441.peg.4758

136. Pantetheine-phosphate adenylyltransferase, EC 2.7.7.3
   H+ + Pantetheine 4'-phosphate + ATP -> Diphosphate + Dephospho-CoA  (cytoplasm)
   Genes: fig|222.441.peg.1882

137. Dephospho-CoA kinase, EC 2.7.1.24
   ATP + Dephospho-CoA -> H+ + ADP + CoA  (cytoplasm)
   Genes: fig|222.441.peg.333

138. NAD synthase (nh3), EC 6.3.5.1, 6.3.1.5
   Ammonium + ATP + Deamino-NAD+ -> H+ + NAD+ + Diphosphate + AMP  (cytoplasm)
   Genes: fig|222.441.peg.3147

139. 1-Deoxy-D-xylulose kinase, EC 2.7.1
   1-deoxy-D-xylulose + ATP -> H+ + ADP + 1-deoxy-D-xylulose 5-phosphate  (cytoplasm)
   Genes: fig|222.441.peg.343

140. 3-methyl-2-oxobutanoate hydroxymethyltransferase, EC 2.1.2.11
   3-Methyl-2-oxobutanoate + 5,10-Methylenetetrahydrofolate + H2O -> 5,6,7,8-Tetrahydrofolate + 2-Dehydropantoate  (cytoplasm)
   Genes: fig|222.441.peg.660

141. 2-dehydropantoate 2-reductase, EC 1.1.1.169
   H+ + 2-Dehydropantoate + NADPH -> NADP+ + (R)-Pantoate  (cytoplasm)
   Genes: fig|222.441.peg.899 or fig|222.441.peg.5110

142. Thiamine kinase, EC 2.7.1.89
   ATP + Thiamin -> H+ + ADP + Thiamin monophosphate  (cytoplasm)
   Genes: fig|222.441.peg.270 or fig|222.441.peg.1285

143. (L-seryl)adenylate synthase
   H+ + L-Serine + ATP <-> Diphosphate + L-seryl-AMP  (cytoplasm)
   Genes: fig|222.441.peg.5022

144. Chorismate pyruvate lyase, EC 4.1.3.40
   Chorismate -> 4-Hydroxybenzoate + Pyruvate  (cytoplasm)
   Genes: fig|222.441.peg.3182

145. Biotin sulfoxide reductase, EC 1.-.-.-
   H+ + NADPH + D-biotin d-sulfoxide -> NADP+ + H2O + Biotin  (cytoplasm)
   Genes: fig|222.441.peg.2016

146. Biotin sulfoxide reductase
   H+ + NADH + D-biotin d-sulfoxide -> NAD+ + H2O + Biotin  (cytoplasm)
   Genes: fig|222.441.peg.3015

147. GTP cyclohydrolase I, EC 3.5.4.16
   H2O + GTP -> H+ + 2-Amino-4-hydroxy-6-(erythro-1,2,3-trihydroxypropyl)dihydropteridine triphosphate + Formate  (cytoplasm)
   Genes: fig|222.441.peg.5954 or fig|222.441.peg.5953 or fig|222.441.peg.3416

148. Dihydroneopterin triphosphate pyrophosphatase, EC 3.6.1.67
   H2O + 2-Amino-4-hydroxy-6-(erythro-1,2,3-trihydroxypropyl)dihydropteridine triphosphate -> H+ + Dihydroneopterin monophosphate + Diphosphate  (cytoplasm)
   Genes: fig|222.441.peg.314

149. Dihydroneopterin monophosphate dephosphorylase, EC 3.6.1.-
   Dihydroneopterin monophosphate + H2O -> Phosphate + Dihydroneopterin  (cytoplasm)

150. Dihydroneopterin epimerase
   Dihydroneopterin <-> Dihydromonapterin  (cytoplasm)
   Genes: fig|222.441.peg.532

151. Dihydroneopterin aldolase reversible, EC 4.1.2.25
   Dihydroneopterin <-> 6-hydroxymethyl dihydropterin + Glycolaldehyde  (cytoplasm)
   Genes: fig|222.441.peg.532

152. 6-hydroxymethyl-dihydropterin pyrophosphokinase, EC 2.7.6.3
   ATP + 6-hydroxymethyl dihydropterin -> H+ + 6-hydroxymethyl-dihydropterin pyrophosphate + AMP  (cytoplasm)
   Genes: fig|222.441.peg.6778

153. 6-carboxy-5,6,7,8-tetrahydropterin synthase, EC 4.1.2.50
   H2O + 2-Amino-4-hydroxy-6-(erythro-1,2,3-trihydroxypropyl)dihydropteridine triphosphate -> H+ + Inorganic triphosphate + 6-carboxy-5,6,7,8-tetrahydropterin + Acetaldehyde  (cytoplasm)
   Genes: fig|222.441.peg.4141

154. Cob(I)alamin adenosyltransferase, EC 2.5.1.17
   H+ + Cob(I)alamin + ATP <-> Adenosylcobalamin + Inorganic triphosphate  (cytoplasm)
   Genes: fig|222.441.peg.1217

155. Cobinamide adenyltransferase, EC 2.5.1.17
   H+ + ATP + Cobinamide <-> Inorganic triphosphate + Adenosyl cobinamide  (cytoplasm)
   Genes: fig|222.441.peg.1217

156. Adenosyl cobinamide kinase, EC 2.7.1.156
   ATP + Adenosyl cobinamide -> H+ + ADP + Adenosyl cobinamide phosphate  (cytoplasm)
   Genes: fig|222.441.peg.1114

157. L-aspartate oxidase
   L-Aspartate + Ubiquinone-8 -> H+ + Ubiquinol-8 + Iminoaspartate  (cytoplasm)
   Genes: fig|222.441.peg.667 or fig|222.441.peg.667

158. Quinolinate synthase, EC 2.5.1.72
   Dihydroxyacetone phosphate + Iminoaspartate -> Quinolinate + Phosphate + 2 H2O  (cytoplasm)
   Genes: fig|222.441.peg.667

159. Nicotinate-nucleotide diphosphorylase (carboxylating), EC 2.4.2.19
   2 H+ + Quinolinate + 5-Phospho-alpha-D-ribose 1-diphosphate -> Diphosphate + Nicotinate D-ribonucleotide + CO2  (cytoplasm)
   Genes: fig|222.441.peg.99

160. L-aspartate oxidase, EC 1.5.99
   L-Aspartate + Fumarate -> H+ + Iminoaspartate + Succinate  (cytoplasm)
   Genes: fig|222.441.peg.667 or fig|222.441.peg.667

161. L-aspartate oxidase, EC 1.4.3.16
   L-Aspartate + O2 -> H+ + Hydrogen peroxide + Iminoaspartate  (cytoplasm)
   Genes: fig|222.441.peg.667 or fig|222.441.peg.667

162. GDP diphosphokinase, EC 2.7.6.5
   ATP + GDP -> H+ + Guanosine 3',5'-bis(diphosphate) + AMP  (cytoplasm)
   Genes: fig|222.441.peg.6311

163. NADP phosphatase, EC 3.1.3.2, 3.1.3.-, 3.1.3.1
   NADP+ + H2O -> NAD+ + Phosphate  (cytoplasm)
   Genes: fig|222.441.peg.3166 or fig|222.441.peg.5338

164. Erythrose 4-phosphate dehydrogenase, EC 1.2.1.72
   NAD+ + D-Erythrose 4-phosphate + H2O <-> 2 H+ + NADH + 4-Phospho-D-erythronate  (cytoplasm)
   Genes: fig|222.441.peg.2327

165. Erythronate 4-phosphate (4per) dehydrogenase, EC 1.1.1.290
   NAD+ + 4-Phospho-D-erythronate <-> H+ + 2-Oxo-3-hydroxy-4-phosphobutanoate + NADH  (cytoplasm)
   Genes: fig|222.441.peg.534 or fig|222.441.peg.426 or fig|222.441.peg.407 or fig|222.441.peg.19 or fig|222.441.peg.2967 or fig|222.441.peg.2975 or fig|222.441.peg.3822 or fig|222.441.peg.4454 or fig|222.441.peg.4857 or fig|222.441.peg.4927

166. 4-amino-2-methyl-5-phosphomethylpyrimidine synthetase
   NAD+ + 5-amino-1-(5-phospho-D-ribosyl)imidazole + H2O -> 3 H+ + 4-Amino-2-methyl-5-phosphomethylpyrimidine + NADH + 2 Formate  (cytoplasm)
   Genes: fig|222.441.peg.1438

167. FAD reductase, EC 1.5.1.45, 1.5.1.30
   H+ + NADPH + FAD -> FADH2 + NADP+  (cytoplasm)
   Genes: fig|222.441.peg.2417

168. Glutathione hydralase (periplasmic), EC 3.4.19.13
   H2O + Reduced glutathione -> Cys Gly + L-Glutamate  (periplasm)
   Genes: fig|222.441.peg.6755

169. S-adenosylmethione:2-demthylmenaquinole methyltransferase (menaquinone 8), EC 2.1.1.163
   S-Adenosyl-L-methionine + 2-Demethylmenaquinol 8 -> H+ + S-Adenosyl-L-homocysteine + Menaquinol 8  (cytoplasm)
   Genes: fig|222.441.peg.396

170. Malonyl-CoA methyltransferase
   S-Adenosyl-L-methionine + Malonyl CoA -> Malonyl-CoA methyl ester + S-Adenosyl-L-homocysteine  (cytoplasm)
   Genes: fig|222.441.peg.5566

171. 3-Oxo-glutaryl-[ACP] methyl ester synthase
   H+ + Malonyl-CoA methyl ester + Malonyl-[acyl-carrier protein] -> 3-Oxo-glutaryl-[acyl-carrier protein] methyl ester + CoA + CO2  (cytoplasm)
   Genes: fig|222.441.peg.6290

172. 3-Oxo-glutaryl-[ACP] methyl ester reductase
   H+ + 3-Oxo-glutaryl-[acyl-carrier protein] methyl ester + NADPH -> 3-Hydroxyglutaryl-[acyl-carrier protein] methyl ester + NADP+  (cytoplasm)
   Genes: fig|222.441.peg.6288

173. 3-Oxo-glutaryl-[ACP] methyl ester dehydratase, EC 4.2.1.59
   3-Hydroxyglutaryl-[acyl-carrier protein] methyl ester -> Enoylglutaryl-[acyl-carrier protein] methyl ester + H2O  (cytoplasm)
   Genes: fig|222.441.peg.2896 or fig|222.441.peg.3324

174. Enoylglutaryl-[ACP] methyl ester reductase, EC 1.3.1.10
   H+ + Enoylglutaryl-[acyl-carrier protein] methyl ester + NADPH -> Glutaryl-[acyl-carrier protein] methyl ester + NADP+  (cytoplasm)
   Genes: fig|222.441.peg.2335

175. 3-Oxo-pimeloyl-[ACP] methyl ester synthase
   H+ + Glutaryl-[acyl-carrier protein] methyl ester + Malonyl-[acyl-carrier protein] -> 3-Oxo-pimeloyl-[acyl-carrier protein] methyl ester + CO2 + Acyl carrier protein  (cytoplasm)
   Genes: fig|222.441.peg.6286

176. 3-Oxo-pimeloyl-[ACP] methyl ester reductase
   H+ + 3-Oxo-pimeloyl-[acyl-carrier protein] methyl ester + NADPH -> 3-Hydroxypimeloyl-[acyl-carrier protein] methyl ester + NADP+  (cytoplasm)
   Genes: fig|222.441.peg.6288

177. 3-Oxo-pimeloyl-[ACP] methyl ester dehydratase, EC 4.2.1.59
   3-Hydroxypimeloyl-[acyl-carrier protein] methyl ester -> Enoylpimeloyl-[acyl-carrier protein] methyl ester + H2O  (cytoplasm)
   Genes: fig|222.441.peg.2896 or fig|222.441.peg.3324

178. Enoylpimeloyl-[ACP] methyl ester reductase, EC 1.3.1.10
   H+ + Enoylpimeloyl-[acyl-carrier protein] methyl ester + NADPH -> Pimeloyl-[acyl-carrier protein] methyl ester + NADP+  (cytoplasm)
   Genes: fig|222.441.peg.2335

179. Pimeloyl-[ACP] methyl ester esterase, EC 3.1.1.85
   Pimeloyl-[acyl-carrier protein] methyl ester + H2O -> Pimeloyl-[acyl-carrier protein] + Methanol  (cytoplasm)
   Genes: fig|222.441.peg.5564

180. 7-cyano-7-carbaguanine synthase, EC 6.3.4.20
   Ammonium + ATP + 7-deaza-7-carboxyguanine -> 7-cyano-7-carbaguanine + H+ + ADP + Phosphate + H2O  (cytoplasm)
   Genes: fig|222.441.peg.1526

181. 7-cyano-7-deazaguanine reductase, EC 1.7.1.13
   7-cyano-7-carbaguanine + 3 H+ + 2 NADPH -> 7-aminomethyl-7-deazaguanine + 2 NADP+  (cytoplasm)
   Genes: fig|222.441.peg.5577

182. SUF [4Fe-4S] Transfer
   4 H+ + SufBCD with bound [4Fe-4S] cluster -> SufBCD scaffold complex + [4Fe-4S] iron-sulfur cluster  (cytoplasm)
   Genes: fig|222.441.peg.4672

183. Cyclic pyranopterin monophosphate synthase, EC 4.1.99.18
   H2O + GTP -> Cyclic pyranopterin monophosphate + Diphosphate  (cytoplasm)
   Genes: fig|222.441.peg.3482 and fig|222.441.peg.2265

184. Lipoyl(octanoyl) transferase
   H+ + Octanoyl-ACP (n-C8:0ACP) -> Octanoate (protein bound) + Acyl carrier protein  (cytoplasm)
   Genes: fig|222.441.peg.1212

185. Lipoate-ATP adenylate transferase, EC 6.3.1.20, 2.7.7.63
   ATP + Lipoate -> Diphosphate + Lipoyl-AMP  (cytoplasm)
   Genes: fig|222.441.peg.3367

186. 2-succinyl-6-hydroxy-2,4-cyclohexadiene 1-carboxylate synthase, EC 4.2.99.20
   2-succinyl-5-enolpyruvyl-6-hydroxy-3-cyclohexene-1-carboxylate -> 2-Succinyl-6-hydroxy-2,4-cyclohexadiene-1-carboxylate + Pyruvate  (cytoplasm)
   Genes: fig|222.441.peg.5769

187. O-succinylbenzoate-CoA synthase, EC 4.2.1.113
   2-Succinyl-6-hydroxy-2,4-cyclohexadiene-1-carboxylate -> O-Succinylbenzoate + H2O  (cytoplasm)
   Genes: fig|222.441.peg.3516

188. 1,4-dihydroxy-2-napthoyl-CoA synthase
   H+ + O-Succinylbenzoyl-CoA -> H2O + 1,4-dihydroxy-2-napthoyl-CoA  (cytoplasm)
   Genes: fig|222.441.peg.2951

189. 1,4-dihydroxy-2-napthoyl-CoA thioesterase
   H2O + 1,4-dihydroxy-2-napthoyl-CoA -> H+ + 1,4-Dihydroxy-2-naphthoate + CoA  (cytoplasm)
   Genes: fig|222.441.peg.31

190. Tyrosine lyase, EC 4.1.99.19
   L-Tyrosine + S-Adenosyl-L-methionine + NADPH -> H+ + P-Cresol + L-Methionine + 5'-Deoxyadenosine + NADP+ + Dehydroglycine  (cytoplasm)
   Genes: fig|222.441.peg.386

191. 4-Hydroxy-L-threonine kinase, EC 2.7.1
   ATP + 4-Hydroxy-L-threonine -> H+ + ADP + O-Phospho-4-hydroxy-L-threonine  (cytoplasm)

Genes: fig|222.441.peg.958, fig|222.441.peg.6242, fig|222.441.peg.179, fig|222.441.peg.174, fig|222.441.peg.1892, fig|222.441.peg.891, fig|222.441.peg.4755, fig|222.441.peg.2301, fig|222.441.peg.2940, fig|222.441.peg.3123, fig|222.441.peg.1893, fig|222.441.peg.5956, fig|222.441.peg.1447, fig|222.441.peg.504, fig|222.441.peg.3317, fig|222.441.peg.208, fig|222.441.peg.271, fig|222.441.peg.4758, fig|222.441.peg.5045, fig|222.441.peg.6741, fig|222.441.peg.6086, fig|222.441.peg.6347, fig|222.441.peg.387, fig|222.441.peg.270, fig|222.441.peg.6592, fig|222.441.peg.3516, fig|222.441.peg.276, fig|222.441.peg.6685, fig|222.441.peg.4916, fig|222.441.peg.1474, fig|222.441.peg.690, fig|222.441.peg.1345, fig|222.441.peg.272, fig|222.441.peg.5955, fig|222.441.peg.1864, fig|222.441.peg.6363, fig|222.441.peg.99, fig|222.441.peg.6090, fig|222.441.peg.6729, fig|222.441.peg.6778, fig|222.441.peg.1882, fig|222.441.peg.3319, fig|222.441.peg.2312, fig|222.441.peg.547, fig|222.441.peg.6730, fig|222.441.peg.2604, fig|222.441.peg.6311, fig|222.441.peg.370, fig|222.441.peg.6589, fig|222.441.peg.1132, fig|222.441.peg.1201, fig|222.441.peg.333, fig|222.441.peg.4622, fig|222.441.peg.6014, fig|222.441.peg.5142, fig|222.441.peg.1897, fig|222.441.peg.1125, fig|222.441.peg.5590, fig|222.441.peg.2603, fig|222.441.peg.5567, fig|222.441.peg.438, fig|222.441.peg.3147, fig|222.441.peg.1114, fig|222.441.peg.1895, fig|222.441.peg.343, fig|222.441.peg.1098, fig|222.441.peg.660, fig|222.441.peg.1285, fig|222.441.peg.5022, fig|222.441.peg.3182, fig|222.441.peg.2016, fig|222.441.peg.3015, fig|222.441.peg.5954, fig|222.441.peg.5953, fig|222.441.peg.3416, fig|222.441.peg.3300, fig|222.441.peg.667, fig|222.441.peg.2486, fig|222.441.peg.2042, fig|222.441.peg.3995, fig|222.441.peg.314, fig|222.441.peg.641, fig|222.441.peg.5901, fig|222.441.peg.6364, fig|222.441.peg.3166, fig|222.441.peg.5338, fig|222.441.peg.6315, fig|222.441.peg.2491, fig|222.441.peg.1817, fig|222.441.peg.2327, fig|222.441.peg.5561, fig|222.441.peg.2808, fig|222.441.peg.2803, fig|222.441.peg.4877, fig|222.441.peg.338, fig|222.441.peg.5898, fig|222.441.peg.589, fig|222.441.peg.396, fig|222.441.peg.534, fig|222.441.peg.426, fig|222.441.peg.407, fig|222.441.peg.19, fig|222.441.peg.2967, fig|222.441.peg.2975, fig|222.441.peg.3822, fig|222.441.peg.4454, fig|222.441.peg.4857, fig|222.441.peg.4927, fig|222.441.peg.706, fig|222.441.peg.705, fig|222.441.peg.1438, fig|222.441.peg.2417, fig|222.441.peg.6755, fig|222.441.peg.3047, fig|222.441.peg.5566, fig|222.441.peg.6290, fig|222.441.peg.6288, fig|222.441.peg.6286, fig|222.441.peg.2174, fig|222.441.peg.2354, fig|222.441.peg.2264, fig|222.441.peg.4674, fig|222.441.peg.2896, fig|222.441.peg.3324, fig|222.441.peg.2335, fig|222.441.peg.5562, fig|222.441.peg.5936, fig|222.441.peg.1526, fig|222.441.peg.5564, fig|222.441.peg.2630, fig|222.441.peg.5577, fig|222.441.peg.4673, fig|222.441.peg.4672, fig|222.441.peg.2262, fig|222.441.peg.3484, fig|222.441.peg.2261, fig|222.441.peg.532, fig|222.441.peg.2272, fig|222.441.peg.1216, fig|222.441.peg.1433, fig|222.441.peg.3482, fig|222.441.peg.2265, fig|222.441.peg.1212, fig|222.441.peg.3367, fig|222.441.peg.4141, fig|222.441.peg.5769, fig|222.441.peg.6656, fig|222.441.peg.5985, fig|222.441.peg.2951, fig|222.441.peg.31, fig|222.441.peg.386, fig|222.441.peg.538, fig|222.441.peg.6736, fig|222.441.peg.5943, fig|222.441.peg.5591, fig|222.441.peg.2558, fig|222.441.peg.5900, fig|222.441.peg.5899, fig|222.441.peg.899, fig|222.441.peg.5110, fig|222.441.peg.1217

Subsystem: Cofactor and Prosthetic Group Biosynthesis